AGORA2 Escherichia coli FRIK1997: Vitamin B2 metabolism
Organism: Escherichia coli FRIK1997
15 reactions and 20 genes.

- D-ribulose 5-phosphate(2-) -> 3,4-dihydroxy-2-butanone 4-phosphate + Formate + H+ in the cytosol. 3,4-Dihydroxy-2-butanone-4-phosphate synthase (EC 4.1.99.12), encoded by 1005480.3.4014_6.peg.
- 4-(1-D-Ribitylamino)-5-aminouracil + 3,4-dihydroxy-2-butanone 4-phosphate -> 6,7-Dimethyl-8-(1-D-ribityl)lumazine + 2 H2O + phosphate in the cytosol. riboflavin synthase (EC 2.5.1.9), encoded by 1005480.3.609_8.peg.
- 2 6,7-Dimethyl-8-(1-D-ribityl)lumazine -> 4-(1-D-Ribitylamino)-5-aminouracil + Riboflavin in the cytosol. riboflavin synthase (EC 2.5.1.9), encoded by 1005480.3.2342_10.peg.
- ATP + Riboflavin -> ADP + FMN + H+ in the cytosol. Riboflavin Kinase (EC 2.7.1.26), encoded by 1005480.3.150_19_17.peg.
- FMN + H2O -> phosphate + Riboflavin in the cytosol. Acid Phosphatase (FMN) (EC 3.1.3.2), encoded by WP_000114286.1 or WP_000985542.1.
- ATP + FMN + H+ -> FAD + Diphosphate in the cytosol. FMN Adenylyltransferase (EC 2.7.7.2), encoded by 1005480.3.150_19_17.peg.
- FMN + H+ + NADH -> Reduced FMN + NAD+ in the cytosol. FMN reductase (EC 1.5.1.29), encoded by WP_001028088.1 or BC48_RS06230.
- 2,5-Diamino-6-(ribosylamino)-4-(3H)-pyrimidinone 5-phosphate + H2O + H+ -> 5-Amino-6-(5-phosphoribosylamino)uracil + Ammonium in the cytosol. diaminohydroxyphosphoribosylaminopryrimidine deaminase (25drapp) (EC 3.5.4.26), encoded by 1005480.3.608_2_5.peg.
- 5-Amino-6-(5-phosphoribosylamino)uracil + H+ + NADPH -> 5-Amino-6-(5-phosphoribitylamino)uracil + NADP+ in the cytosol. 5-amino-6-(5-phosphoribosylamino)uracil reductase (EC 1.1.1.193), encoded by 1005480.3.608_2_5.peg.
- 5-Amino-6-(5-phosphoribitylamino)uracil + H2O -> 4-(1-D-Ribitylamino)-5-aminouracil + phosphate in the cytosol. pyrimidine phosphatase (EC 3.1.3.-), encoded by WP_001302045.1.
- 4 Fe2+ + 4 H+ + O2 -> 4 Fe3+ + 2 H2O in the cytosol. Ferroxidase (EC 1.16.3.1), encoded by BC48_RS05510.
- GTP + 3 H2O -> 2,5-Diamino-6-hydroxy-4-(5-phosphoribosylamino)-pyrimidine + Formate + 2 H+ + Diphosphate in the cytosol. GTP cyclohydrolase II (EC 3.5.4.25), encoded by 1005480.3.1965.peg.
- 2,5-Diamino-6-hydroxy-4-(5-phosphoribosylamino)-pyrimidine + H2O + H+ -> 5-Amino-6-(5-phosphoribosylamino)uracil + Ammonium in the cytosol. diaminohydroxyphosphoribosylaminopyrimidine deaminase (EC 3.5.4.26), encoded by (BC48_RS03160 and BC48_RS03160) or (BC48_RS20555 or WP_010917852.1).
- ATP + GTP -> AMP + Guanosine 3-diphosphate 5-triphosphate + H+ in the cytosol. GTP diphosphokinase (EC 2.7.6.5), encoded by BC48_RS19950 or BC48_RS24725 or WP_000226815.1.
- H2O + NMN -> phosphate + N-Ribosylnicotinamide in the cytosol. 5-Nucleotidase (dTMP) (EC 3.1.3.35, 3.1.3.5, 3.1.3.89), encoded by BC48_RS03495 or BC48_RS27215.